AGORA2 Escherichia coli 2747800: Transport, periplasmatic (part 3 of 6)
Organism: Escherichia coli 2747800
1161 reactions.

378. crotonobetaine diffusion extracellular to periplasm (CTBTtex)
   crotonobetaine [extracellular space] ⇌ crotonobetaine [periplasm]

379. Crotonobetaine transport, periplasmatic (CTBTtpp)
   crotonobetaine [cytosol] → crotonobetaine [periplasm]

380. Cu2+ diffusion extracellular to periplasm (CU2tex)
   Cu2+ [extracellular space] ⇌ Cu2+ [periplasm]

381. Copper transport via ABC system, periplasmatic (Cuabcpp)
   ATP [cytosol] + Cu2+ [periplasm] + H2O [cytosol] → ADP [cytosol] + Cu2+ [cytosol] + H+ [cytosol] + phosphate [cytosol]

382. Copper export via ATPase, periplasmatic (Cut1pp)
   ATP [cytosol] + Cu2+ [cytosol] + H2O [cytosol] → ADP [cytosol] + Cu2+ [periplasm] + H+ [cytosol] + phosphate [cytosol]

383. cerivastatin-M1-glucuronide diffusion extracellular to periplasm (CVM1GLUCtex)
   cerivastatin-M1-glucuronide [extracellular space] ⇌ cerivastatin-M1-glucuronide [periplasm]

384. Glucuronate transport in via proton symport cerivastatin-M1-glucuronide, periplasmatic (CVM1GLUCt2pp)
   cerivastatin-M1-glucuronide [periplasm] + H+ [periplasm] → cerivastatin-M1-glucuronide [cytosol] + H+ [cytosol]

385. cerivastatin-M23-glucuronide diffusion extracellular to periplasm (CVM23GLUCtex)
   cerivastatin-M23-glucuronide [extracellular space] ⇌ cerivastatin-M23-glucuronide [periplasm]

386. Glucuronate transport in via proton symport cerivastatin-M23-glucuronide, periplasmatic (CVM23GLUCt2pp)
   cerivastatin-M23-glucuronide [periplasm] + H+ [periplasm] → cerivastatin-M23-glucuronide [cytosol] + H+ [cytosol]

387. Cyanate diffusion extracellular to periplasm (CYNTtex)
   Cyanate [extracellular space] ⇌ Cyanate [periplasm]

388. Cyanate transport via proton symport, periplasmatic (CYNTt2pp)
   Cyanate [periplasm] + H+ [periplasm] → Cyanate [cytosol] + H+ [cytosol]

389. Cytidine diffusion extracellular to periplasm (CYTDtex)
   Cytidine [extracellular space] ⇌ Cytidine [periplasm]

390. cytidine transport in via proton symport, periplasmatic (CYTDt2pp)
   Cytidine [periplasm] + H+ [periplasm] → Cytidine [cytosol] + H+ [cytosol]

391. Cytidine Transport in via Sodium Symport, periplasmatic (CYTDt4pp)
   Cytidine [periplasm] + Sodium [periplasm] → Cytidine [cytosol] + Sodium [cytosol]

392. Clonazepam diffusion extracellular to periplasm (CZPtex)
   Clonazepam [extracellular space] ⇌ Clonazepam [periplasm]

393. Deaminated Amiodarone Glucuronide (M14) diffusion extracellular to periplasm (DAA_GLCtex)
   Deaminated Amiodarone Glucuronide (M14) [extracellular space] ⇌ Deaminated Amiodarone Glucuronide (M14) [periplasm]

394. Glucuronate transport in via proton symport Deaminated Amiodarone Glucuronide (M14), periplasmatic (DAA_GLCt2pp)
   Deaminated Amiodarone Glucuronide (M14) [periplasm] + H+ [periplasm] → Deaminated Amiodarone Glucuronide (M14) [cytosol] + H+ [cytosol]

395. beta-glucuronidase reaction product export Deaminated Amiodarone (M5), periplasmatic (DAAtepp)
   Deaminated Amiodarone (M5) [cytosol] → Deaminated Amiodarone (M5) [periplasm]

396. Deaminated Amiodarone (M5) diffusion extracellular to periplasm (DAAtex)
   Deaminated Amiodarone (M5) [extracellular space] ⇌ Deaminated Amiodarone (M5) [periplasm]

397. 2-deoxyadenosine diffusion extracellular to periplasm (DAD_2tex)
   2-deoxyadenosine [extracellular space] ⇌ 2-deoxyadenosine [periplasm]

398. deoxyadenosine transport in via proton symport reversible, periplasmatic (DADNt2rpp)
   2-deoxyadenosine [periplasm] + H+ [periplasm] ⇌ 2-deoxyadenosine [cytosol] + H+ [cytosol]

399. Diclofenac Acyl Glucuronide diffusion extracellular to periplasm (DCF_GLCtex)
   Diclofenac Acyl Glucuronide [extracellular space] ⇌ Diclofenac Acyl Glucuronide [periplasm]

400. Glucuronate transport in via proton symport Diclofenac Acyl Glucuronide, periplasmatic (DCF_GLCt2pp)
   Diclofenac Acyl Glucuronide [periplasm] + H+ [periplasm] → Diclofenac Acyl Glucuronide [cytosol] + H+ [cytosol]

401. beta-glucuronidase reaction product export Diclofenac, periplasmatic (DCFtepp)
   Diclofenac [cytosol] → Diclofenac [periplasm]

402. Diclofenac diffusion extracellular to periplasm (DCFtex)
   Diclofenac [extracellular space] ⇌ Diclofenac [periplasm]

403. deoxycholic acid diffusion extracellular to periplasm (DCHACtex)
   deoxycholic acid [extracellular space] ⇌ deoxycholic acid [periplasm]

404. Deoxycytidine diffusion extracellular to periplasm (DCYTtex)
   Deoxycytidine [extracellular space] ⇌ Deoxycytidine [periplasm]

405. deoxycytidine transport in via proton symport reversible, periplasmatic (DCYTt2rpp)
   Deoxycytidine [periplasm] + H+ [periplasm] ⇌ Deoxycytidine [cytosol] + H+ [cytosol]

406. Di-N-Desethylamiodarone Glucuronide Conjugate (DDEA_Glc)  diffusion extracellular to periplasm (DDEA_GLCtex)
   Di-N-Desethylamiodarone Glucuronide Conjugate (DDEA_Glc) [extracellular space] ⇌ Di-N-Desethylamiodarone Glucuronide Conjugate (DDEA_Glc) [periplasm]

407. Glucuronate transport in via proton symport Di-N-Desethylamiodarone Glucuronide Conjugate (DDEA_Glc), periplasmatic (DDEA_GLCt2pp)
   Di-N-Desethylamiodarone Glucuronide Conjugate (DDEA_Glc) [periplasm] + H+ [periplasm] → Di-N-Desethylamiodarone Glucuronide Conjugate (DDEA_Glc) [cytosol] + H+ [cytosol]

408. beta-glucuronidase reaction product export Di-N-Desethylamiodarone (DDEA), periplasmatic (DDEAtepp)
   Di-N-Desethylamiodarone (DDEA) [cytosol] → Di-N-Desethylamiodarone (DDEA) [periplasm]

409. Di-N-Desethylamiodarone (DDEA)  diffusion extracellular to periplasm (DDEAtex)
   Di-N-Desethylamiodarone (DDEA) [extracellular space] ⇌ Di-N-Desethylamiodarone (DDEA) [periplasm]

410. Desmethylastemozole Glucuronide diffusion extracellular to periplasm (DES_ASTZL_GLCtex)
   Desmethylastemozole Glucuronide [extracellular space] ⇌ Desmethylastemozole Glucuronide [periplasm]

411. Glucuronate transport in via proton symport Desmethylastemozole Glucuronide, periplasmatic (DES_ASTZL_GLCt2pp)
   Desmethylastemozole Glucuronide [periplasm] + H+ [periplasm] → Desmethylastemozole Glucuronide [cytosol] + H+ [cytosol]

412. beta-glucuronidase reaction product export Desmethylastemizole, periplasmatic (DES_ASTZLtepp)
   Desmethylastemizole [cytosol] → Desmethylastemizole [periplasm]

413. Desmethylastemizole diffusion extracellular to periplasm (DES_ASTZLtex)
   Desmethylastemizole [extracellular space] ⇌ Desmethylastemizole [periplasm]

414. Gemcitabine diffusion extracellular to periplasm (DFDCYTDtex)
   Gemcitabine [extracellular space] ⇌ Gemcitabine [periplasm]

415. Cytidine Deaminase (Gemcitabine), periplasmatic (DFDCYTDDepp)
   Gemcitabine + H2O + H+ → 2,2-Difluorodeoxyuridine + Ammonium  (periplasm)

416. 2,2-Difluorodeoxyuridine diffusion extracellular to periplasm (DFDURItex)
   2,2-Difluorodeoxyuridine [extracellular space] ⇌ 2,2-Difluorodeoxyuridine [periplasm]

417. glycochenodeoxycholate diffusion extracellular to periplasm (DGCHOLtex)
   glycochenodeoxycholate [extracellular space] ⇌ glycochenodeoxycholate [periplasm]

418. Deoxyguanosine diffusion extracellular to periplasm (DGSNtex)
   Deoxyguanosine [extracellular space] ⇌ Deoxyguanosine [periplasm]

419. deoxyguanosine transport in via proton symport, periplasmatic (DGSNt2pp)
   Deoxyguanosine [periplasm] + H+ [periplasm] → Deoxyguanosine [cytosol] + H+ [cytosol]

420. 5,6-Dihydro-5-fluorouracil diffusion extracellular to periplasm (DH5FURAtex)
   5,6-Dihydro-5-fluorouracil [extracellular space] ⇌ 5,6-Dihydro-5-fluorouracil [periplasm]

421. 5,6-Dihydro 5-Fluoro Uracil Transport via Faciliated Diffusion, periplasmatic (DH5FURAtpp)
   5,6-Dihydro-5-fluorouracil [periplasm] ⇌ 5,6-Dihydro-5-fluorouracil [cytosol]

422. 2,3-dihydroxicinnamic acid diffusion extracellular to periplasm (DHCINNMtex)
   2,3-dihydroxicinnamic acid [extracellular space] ⇌ 2,3-dihydroxicinnamic acid [periplasm]

423. 2,3-dihydroxicinnamic acid transport in via proton symport reversible, periplasmatic (DHCINNMt2rpp)
   2,3-dihydroxicinnamic acid [periplasm] + H+ [periplasm] ⇌ 2,3-dihydroxicinnamic acid [cytosol] + H+ [cytosol]

424. 3-(2,3-Dihydroxyphenyl)propanoate diffusion extracellular to periplasm (DHPPPNtex)
   3-(2,3-Dihydroxyphenyl)propanoate [extracellular space] ⇌ 3-(2,3-Dihydroxyphenyl)propanoate [periplasm]

425. 3-(2,3-Dihydroxyphenyl)propanoate transport in via proton symport reversible, periplasmatic (DHPPPNt2rpp)
   3-(2,3-Dihydroxyphenyl)propanoate [periplasm] + H+ [periplasm] ⇌ 3-(2,3-Dihydroxyphenyl)propanoate [cytosol] + H+ [cytosol]

426. Digoxin 16-Glucuronide diffusion extracellular to periplasm (DIGOXIN_GLCtex)
   Digoxin 16-Glucuronide [extracellular space] ⇌ Digoxin 16-Glucuronide [periplasm]

427. Glucuronate transport in via proton symport Digoxin 16-Glucuronide, periplasmatic (DIGOXIN_GLCt2pp)
   Digoxin 16-Glucuronide [periplasm] + H+ [periplasm] → Digoxin 16-Glucuronide [cytosol] + H+ [cytosol]

428. beta-glucuronidase reaction product export Digoxin, periplasmatic (DIGOXINtepp)
   Digoxin [cytosol] → Digoxin [periplasm]

429. Digoxin diffusion extracellular to periplasm (DIGOXINtex)
   Digoxin [extracellular space] ⇌ Digoxin [periplasm]

430. Deoxyinosine diffusion extracellular to periplasm (DINtex)
   Deoxyinosine [extracellular space] ⇌ Deoxyinosine [periplasm]

431. deoxyinosine transport in via proton symport, periplasmatic (DINSt2pp)
   Deoxyinosine [periplasm] + H+ [periplasm] → Deoxyinosine [cytosol] + H+ [cytosol]

432. Deleobuvir Glucuronide diffusion extracellular to periplasm (DLB_GLCtex)
   Deleobuvir Glucuronide [extracellular space] ⇌ Deleobuvir Glucuronide [periplasm]

433. Glucuronate transport in via proton symport Deleobuvir Glucuronide, periplasmatic (DLB_GLCt2pp)
   Deleobuvir Glucuronide [periplasm] + H+ [periplasm] → Deleobuvir Glucuronide [cytosol] + H+ [cytosol]

434. beta-glucuronidase reaction product export Deleobuvir, periplasmatic (DLBtepp)
   Deleobuvir [cytosol] → Deleobuvir [periplasm]

435. Deleobuvir diffusion extracellular to periplasm (DLBtex)
   Deleobuvir [extracellular space] ⇌ Deleobuvir [periplasm]

436. Dimethylamine diffusion extracellular to periplasm (DMAtex)
   Dimethylamine [extracellular space] ⇌ Dimethylamine [periplasm]

437. Dimethylamine transport via proton symport, reversible, periplasmatic (DMAt2rpp)
   Dimethylamine [periplasm] + H+ [periplasm] ⇌ Dimethylamine [cytosol] + H+ [cytosol]

438. Dimethyl sulfoxide diffusion extracellular to periplasm (DMSOtex)
   Dimethyl sulfoxide [extracellular space] ⇌ Dimethyl sulfoxide [periplasm]

439. Dimethyl sulfide diffusion extracellular to periplasm (DMStex)
   Dimethyl sulfide [extracellular space] ⇌ Dimethyl sulfide [periplasm]

440. beta-glucuronidase reaction product export 5-O-Desmethyl Donepezil, periplasmatic (DNPZ_5DEStepp)
   5-O-Desmethyl Donepezil [cytosol] → 5-O-Desmethyl Donepezil [periplasm]

441. 5-O-Desmethyl Donepezil diffusion extracellular to periplasm (DNPZ_5DEStex)
   5-O-Desmethyl Donepezil [extracellular space] ⇌ 5-O-Desmethyl Donepezil [periplasm]

442. beta-glucuronidase reaction product export 6-O-Desmethyldonepezil, periplasmatic (DNPZ_6DEStepp)
   6-O-Desmethyldonepezil [cytosol] → 6-O-Desmethyldonepezil [periplasm]

443. 6-O-Desmethyldonepezil diffusion extracellular to periplasm (DNPZ_6DEStex)
   6-O-Desmethyldonepezil [extracellular space] ⇌ 6-O-Desmethyldonepezil [periplasm]

444. Donepezil Metabolite M11 diffusion extracellular to periplasm (DNPZ_M11tex)
   Donepezil Metabolite M11 [extracellular space] ⇌ Donepezil Metabolite M11 [periplasm]

445. Glucuronate transport in via proton symport Donepezil Metabolite M11, periplasmatic (DNPZ_M11t2pp)
   Donepezil Metabolite M11 [periplasm] + H+ [periplasm] → Donepezil Metabolite M11 [cytosol] + H+ [cytosol]

446. Donepezil Metabolite M12 diffusion extracellular to periplasm (DNPZ_M12tex)
   Donepezil Metabolite M12 [extracellular space] ⇌ Donepezil Metabolite M12 [periplasm]

447. Glucuronate transport in via proton symport Donepezil Metabolite M12, periplasmatic (DNPZ_M12t2pp)
   Donepezil Metabolite M12 [periplasm] + H+ [periplasm] → Donepezil Metabolite M12 [cytosol] + H+ [cytosol]

448. Donepezil Metabolite M13 diffusion extracellular to periplasm (DNPZ_M13tex)
   Donepezil Metabolite M13 [extracellular space] ⇌ Donepezil Metabolite M13 [periplasm]

449. Glucuronate transport in via proton symport Donepezil Metabolite M13, periplasmatic (DNPZ_M13t2pp)
   Donepezil Metabolite M13 [periplasm] + H+ [periplasm] → Donepezil Metabolite M13 [cytosol] + H+ [cytosol]

450. Donepezil Metabolite M14 diffusion extracellular to periplasm (DNPZ_M14tex)
   Donepezil Metabolite M14 [extracellular space] ⇌ Donepezil Metabolite M14 [periplasm]

451. Glucuronate transport in via proton symport Donepezil Metabolite M14, periplasmatic (DNPZ_M14t2pp)
   Donepezil Metabolite M14 [periplasm] + H+ [periplasm] → Donepezil Metabolite M14 [cytosol] + H+ [cytosol]

452. beta-glucuronidase reaction product export Donepezil Metabolite M9, periplasmatic (DNPZ_M9tepp)
   Donepezil Metabolite M9 [cytosol] → Donepezil Metabolite M9 [periplasm]

453. Donepezil Metabolite M9 diffusion extracellular to periplasm (DNPZ_M9tex)
   Donepezil Metabolite M9 [extracellular space] ⇌ Donepezil Metabolite M9 [periplasm]

454. Etravarine Dihydroxylated Glucuronide diffusion extracellular to periplasm (DOH_ETR_GLCtex)
   Etravarine Dihydroxylated Glucuronide [extracellular space] ⇌ Etravarine Dihydroxylated Glucuronide [periplasm]

455. Glucuronate transport in via proton symport Etravarine Dihydroxylated Glucuronide, periplasmatic (DOH_ETR_GLCt2pp)
   Etravarine Dihydroxylated Glucuronide [periplasm] + H+ [periplasm] → Etravarine Dihydroxylated Glucuronide [cytosol] + H+ [cytosol]

456. beta-glucuronidase reaction product export Etravarine Dihydroxylated (M4  M5  M6), periplasmatic (DOH_ETRtepp)
   Etravarine Dihydroxylated (M4, M5, M6) [cytosol] → Etravarine Dihydroxylated (M4, M5, M6) [periplasm]

457. Etravarine Dihydroxylated (M4, M5, M6) diffusion extracellular to periplasm (DOH_ETRtex)
   Etravarine Dihydroxylated (M4, M5, M6) [extracellular space] ⇌ Etravarine Dihydroxylated (M4, M5, M6) [periplasm]

458. Dihydroxyvoriconazole Glucuronide diffusion extracellular to periplasm (DOH_VCZ_GLCtex)
   Dihydroxyvoriconazole Glucuronide [extracellular space] ⇌ Dihydroxyvoriconazole Glucuronide [periplasm]

459. Glucuronate transport in via proton symport Dihydroxyvoriconazole Glucuronide, periplasmatic (DOH_VCZ_GLCt2pp)
   Dihydroxyvoriconazole Glucuronide [periplasm] + H+ [periplasm] → Dihydroxyvoriconazole Glucuronide [cytosol] + H+ [cytosol]

460. beta-glucuronidase reaction product export Dihydroxyvoriconazole, periplasmatic (DOH_VCZtepp)
   Dihydroxyvoriconazole [cytosol] → Dihydroxyvoriconazole [periplasm]

461. Dihydroxyvoriconazole diffusion extracellular to periplasm (DOH_VCZtex)
   Dihydroxyvoriconazole [extracellular space] ⇌ Dihydroxyvoriconazole [periplasm]

462. 2-deoxy-D-ribose diffusion extracellular to periplasm (DRIBtex)
   2-deoxy-D-ribose [extracellular space] ⇌ 2-deoxy-D-ribose [periplasm]

463. Deoxyribose transport via ABC system, periplasmatic (DRIBabcpp)
   ATP [cytosol] + 2-deoxy-D-ribose [periplasm] + H2O [cytosol] → ADP [cytosol] + 2-deoxy-D-ribose [cytosol] + H+ [cytosol] + phosphate [cytosol]

464. Deoxyuridine diffusion extracellular to periplasm (DURItex)
   Deoxyuridine [extracellular space] ⇌ Deoxyuridine [periplasm]

465. deoxyuridine transport in via proton symport, periplasmatic (DURIt2pp)
   Deoxyuridine [periplasm] + H+ [periplasm] → Deoxyuridine [cytosol] + H+ [cytosol]

466. Dextrorphan O-Glucuronide diffusion extracellular to periplasm (DXO_GLCtex)
   Dextrorphan O-Glucuronide [extracellular space] ⇌ Dextrorphan O-Glucuronide [periplasm]

467. Glucuronate transport in via proton symport Dextrorphan O-Glucuronide, periplasmatic (DXO_GLCt2pp)
   Dextrorphan O-Glucuronide [periplasm] + H+ [periplasm] → Dextrorphan O-Glucuronide [cytosol] + H+ [cytosol]

468. beta-glucuronidase reaction product export Dextrorphan, periplasmatic (DXOtepp)
   Dextrorphan [cytosol] → Dextrorphan [periplasm]

469. Dextrorphan diffusion extracellular to periplasm (DXOtex)
   Dextrorphan [extracellular space] ⇌ Dextrorphan [periplasm]

470. Efavirenz Glucuronide diffusion extracellular to periplasm (EFV_GLCtex)
   Efavirenz Glucuronide [extracellular space] ⇌ Efavirenz Glucuronide [periplasm]

471. Glucuronate transport in via proton symport Efavirenz Glucuronide, periplasmatic (EFV_GLCt2pp)
   Efavirenz Glucuronide [periplasm] + H+ [periplasm] → Efavirenz Glucuronide [cytosol] + H+ [cytosol]

472. beta-glucuronidase reaction product export Efavirenz, periplasmatic (EFVtepp)
   Efavirenz [cytosol] → Efavirenz [periplasm]

473. Efavirenz diffusion extracellular to periplasm (EFVtex)
   Efavirenz [extracellular space] ⇌ Efavirenz [periplasm]

474. Eltrombopag Glucuronide (M2) diffusion extracellular to periplasm (ELTR_GLCtex)
   Eltrombopag Glucuronide (M2) [extracellular space] ⇌ Eltrombopag Glucuronide (M2) [periplasm]

475. Glucuronate transport in via proton symport Eltrombopag Glucuronide (M2), periplasmatic (ELTR_GLCt2pp)
   Eltrombopag Glucuronide (M2) [periplasm] + H+ [periplasm] → Eltrombopag Glucuronide (M2) [cytosol] + H+ [cytosol]

476. Eltrombopag M3 (Glucuronide Conjugate) diffusion extracellular to periplasm (ELTR_M3tex)
   Eltrombopag M3 (Glucuronide Conjugate) [extracellular space] ⇌ Eltrombopag M3 (Glucuronide Conjugate) [periplasm]

477. Glucuronate transport in via proton symport Eltrombopag M3 (Glucuronide Conjugate), periplasmatic (ELTR_M3t2pp)
   Eltrombopag M3 (Glucuronide Conjugate) [periplasm] + H+ [periplasm] → Eltrombopag M3 (Glucuronide Conjugate) [cytosol] + H+ [cytosol]

478. Eltrombopag M4 (Glucuronide Conjugate) diffusion extracellular to periplasm (ELTR_M4tex)
   Eltrombopag M4 (Glucuronide Conjugate) [extracellular space] ⇌ Eltrombopag M4 (Glucuronide Conjugate) [periplasm]

479. Glucuronate transport in via proton symport Eltrombopag M4 (Glucuronide Conjugate), periplasmatic (ELTR_M4t2pp)
   Eltrombopag M4 (Glucuronide Conjugate) [periplasm] + H+ [periplasm] → Eltrombopag M4 (Glucuronide Conjugate) [cytosol] + H+ [cytosol]

480. beta-glucuronidase reaction product export Eltrombopag, periplasmatic (ELTRtepp)
   Eltrombopag [cytosol] → Eltrombopag [periplasm]

481. Eltrombopag diffusion extracellular to periplasm (ELTRtex)
   Eltrombopag [extracellular space] ⇌ Eltrombopag [periplasm]

482. 17beta-estradiol 3-glucosiduronic acid diffusion extracellular to periplasm (ESTRADIOLGLCtex)
   17beta-estradiol 3-glucosiduronic acid [extracellular space] ⇌ 17beta-estradiol 3-glucosiduronic acid [periplasm]

483. Glucuronate transport in via proton symport estradiol-17-glucuronide, periplasmatic (ESTRADIOLGLCt2ipp)
   17beta-estradiol 3-glucosiduronic acid [periplasm] + H+ [periplasm] → 17beta-estradiol 3-glucosiduronic acid [cytosol] + H+ [cytosol]

484. beta-glucuronidase reaction product export estradiol, periplasmatic (ESTRADIOLtepp)
   Estradiol c [cytosol] → Estradiol c [periplasm]

485. estradiol diffusion extracellular to periplasm (ESTRADIOLtex)
   Estradiol c [extracellular space] ⇌ Estradiol c [periplasm]

486. 16-Glucuronide-estriol diffusion extracellular to periplasm (ESTRIOLGLCtex)
   16-Glucuronide-estriol [extracellular space] ⇌ 16-Glucuronide-estriol [periplasm]

487. Glucuronate transport in via proton symport estriol-16-glucuronide, periplasmatic (ESTRIOLGLCt2pp)
   16-Glucuronide-estriol [periplasm] + H+ [periplasm] → 16-Glucuronide-estriol [cytosol] + H+ [cytosol]

488. beta-glucuronidase reaction product export estriol, periplasmatic (ESTRIOLtepp)
   Estriol c [cytosol] → Estriol c [periplasm]

489. estriol diffusion extracellular to periplasm (ESTRIOLtex)
   Estriol c [extracellular space] ⇌ Estriol c [periplasm]

490. estrone 3-glucosiduronic acid diffusion extracellular to periplasm (ESTRONEGLCtex)
   estrone 3-glucosiduronic acid [extracellular space] ⇌ estrone 3-glucosiduronic acid [periplasm]

491. Glucuronate transport in via proton symport Estrone-3-glucuronide, periplasmatic (ESTRONEGLCt2pp)
   estrone 3-glucosiduronic acid [periplasm] + H+ [periplasm] → estrone 3-glucosiduronic acid [cytosol] + H+ [cytosol]

492. estrone diffusion extracellular to periplasm (ESTRONEtex)
   Estrone cytosol [extracellular space] ⇌ Estrone cytosol [periplasm]

493. beta-glucuronidase reaction product export estrone, periplasmatic (ESTRONEtpp)
   Estrone cytosol [cytosol] → Estrone cytosol [periplasm]

494. etha[c] diffusion extracellular to periplasm (ETHAtex)
   Ethanolamine [extracellular space] ⇌ Ethanolamine [periplasm]

495. Ethanolamine transport in via proton symport, periplasmatic (ETHAt2pp)
   Ethanolamine [periplasm] + H+ [periplasm] → Ethanolamine [cytosol] + H+ [cytosol]

496. ethanesulfonate diffusion extracellular to periplasm (ETHSO3tex)
   ethanesulfonate [extracellular space] ⇌ ethanesulfonate [periplasm]

497. ethanesulfonate transport via ABC system, periplasmatic (ETHSO3abcpp)
   ATP [cytosol] + ethanesulfonate [periplasm] + H2O [cytosol] → ADP [cytosol] + ethanesulfonate [cytosol] + H+ [cytosol] + phosphate [cytosol]

498. ethanol diffusion extracellular to periplasm (ETOHtex)
   Ethanol [extracellular space] ⇌ Ethanol [periplasm]

499. ethanol reversible transport via proton symport, periplasmatic (ETOHt2rpp)
   Ethanol [periplasm] + H+ [periplasm] ⇌ Ethanol [cytosol] + H+ [cytosol]

500. Ezetimibe Glucuronide diffusion extracellular to periplasm (EZTMB_GLCtex)
   Ezetimibe Glucuronide [extracellular space] ⇌ Ezetimibe Glucuronide [periplasm]

501. Glucuronate transport in via proton symport Ezetimibe Glucuronide, periplasmatic (EZTMB_GLCt2pp)
   Ezetimibe Glucuronide [periplasm] + H+ [periplasm] → Ezetimibe Glucuronide [cytosol] + H+ [cytosol]

502. beta-glucuronidase reaction product export Ezetimibe, periplasmatic (EZTMBtepp)
   Ezetimibe [cytosol] → Ezetimibe [periplasm]

503. Ezetimibe diffusion extracellular to periplasm (EZTMBtex)
   Ezetimibe [extracellular space] ⇌ Ezetimibe [periplasm]

504. formaldehyde diffusion extracellular to periplasm (FALDtex)
   formaldehyde [extracellular space] ⇌ formaldehyde [periplasm]

505. Free Diffusion, periplasmatic (r1421pp)
   formaldehyde [periplasm] ⇌ formaldehyde [cytosol]

506. 5-Fluorocytosine diffusion extracellular to periplasm (FCSNtex)
   5-Fluorocytosine [extracellular space] ⇌ 5-Fluorocytosine [periplasm]

507. 5-fluorocytosine transport via Faciliated Diffusion, periplasmatic (FCSNtpp)
   5-Fluorocytosine [periplasm] ⇌ 5-Fluorocytosine [cytosol]

508. Fe2+ diffusion extracellular to periplasm (FE2tex)
   Fe2+ [extracellular space] ⇌ Fe2+ [periplasm]

509. iron (II) transport via ABC system, periplasmatic (FE2abcpp)
   ATP [cytosol] + Fe2+ [periplasm] + H2O [cytosol] → ADP [cytosol] + Fe2+ [cytosol] + H+ [cytosol] + phosphate [cytosol]

510. Fe3+ diffusion extracellular to periplasm (FE3tex)
   Fe3+ [extracellular space] ⇌ Fe3+ [periplasm]

511. iron (III) transport via ABC system, periplasmatic (FE3abcpp), EC 3.6.3.30
   ATP [cytosol] + Fe3+ [periplasm] + H2O [cytosol] → ADP [cytosol] + Fe3+ [cytosol] + H+ [cytosol] + phosphate [cytosol]

512. iron III transport, periplasmatic (FE3t4pp)
   Fe3+ [periplasm] → Fe3+ [cytosol]

513. Ferrichrome diffusion extracellular to periplasm (FECRMtex)
   Ferrichrome [extracellular space] ⇌ Ferrichrome [periplasm]

514. Ferrichrome transport via ABC module, periplasmatic (FECRMabcpp), EC 3.6.3.34
   ATP [cytosol] + Ferrichrome [periplasm] + H2O [cytosol] → ADP [cytosol] + Ferrichrome [cytosol] + H+ [cytosol] + phosphate [cytosol]

515. Folate secretion, periplasmatic (FOLtepp)
   Folate [cytosol] → Folate [periplasm]

516. Folate diffusion extracellular to periplasm (FOLtex)
   Folate [extracellular space] ⇌ Folate [periplasm]

517. Formate diffusion extracellular to periplasm (FORtex)
   Formate [extracellular space] ⇌ Formate [periplasm]

518. formate transport via diffusion, periplasmatic (FORtpp)
   Formate [periplasm] ⇌ Formate [cytosol]

519. D-Fructuronate diffusion extracellular to periplasm (FRUURtex)
   D-Fructuronate [extracellular space] ⇌ D-Fructuronate [periplasm]

520. D-fructuronate transport via proton symport, reversible, periplasmatic (FRUURt2rpp)
   D-Fructuronate [periplasm] + H+ [periplasm] ⇌ D-Fructuronate [cytosol] + H+ [cytosol]

521. D-Fructose diffusion extracellular to periplasm (FRUtex)
   D-Fructose [extracellular space] ⇌ D-Fructose [periplasm]

522. D-fructose transport via PEP:Pyr PTS, periplasmatic (FRUptspp)
   D-Fructose [periplasm] + Phosphoenolpyruvate [cytosol] → D-Fructose 1-phosphate [cytosol] + Pyruvate [cytosol]

523. L-Fucose 1-phosphate diffusion extracellular to periplasm (FUC1P_Ltex)
   L-Fucose 1-phosphate [extracellular space] ⇌ L-Fucose 1-phosphate [periplasm]

524. Fucose 1-phosphate transport via phosphate antiport, periplasmatic (F1PPtpp)
   L-Fucose 1-phosphate [periplasm] + 2 phosphate [cytosol] ⇌ L-Fucose 1-phosphate [cytosol] + 2 phosphate [periplasm]

525. Fumarate diffusion extracellular to periplasm (FUMtex)
   Fumarate [extracellular space] ⇌ Fumarate [periplasm]

526. Fumarate transport via proton symport (2 H), periplasmatic (FUMt2_2pp)
   Fumarate [periplasm] + 2 H+ [periplasm] → Fumarate [cytosol] + 2 H+ [cytosol]

527. Fumarate transport via diffusion, periplasmatic (FUMtpp)
   Fumarate [cytosol] ⇌ Fumarate [periplasm]

528. fumarate irreversible transport via symport, periplasmatic (FUMt2pp)
   Fumarate [periplasm] + H+ [periplasm] → Fumarate [cytosol] + H+ [cytosol]

529. fluvstatin-glucuronide diffusion extracellular to periplasm (FVSGLUCtex)
   fluvstatin-glucuronide [extracellular space] ⇌ fluvstatin-glucuronide [periplasm]

530. Glucuronate transport in via proton symport fluvstatin-glucuronide, periplasmatic (FVSGLUCt2pp)
   fluvstatin-glucuronide [periplasm] + H+ [periplasm] → fluvstatin-glucuronide [cytosol] + H+ [cytosol]

531. des-isopropyl-dihydro-fluvastatin-tetranor-glucuronide diffusion extracellular to periplasm (FVSTETGLUtex)
   des-isopropyl-dihydro-fluvastatin-tetranor-glucuronide [extracellular space] ⇌ des-isopropyl-dihydro-fluvastatin-tetranor-glucuronide [periplasm]

532. Glucuronate transport in via proton symport des-isopropyl-dihydro-fluvastatin-tetranor-glucuronide, periplasmatic (FVSTETGLUt2pp)
   des-isopropyl-dihydro-fluvastatin-tetranor-glucuronide [periplasm] + H+ [periplasm] → des-isopropyl-dihydro-fluvastatin-tetranor-glucuronide [cytosol] + H+ [cytosol]

533. beta-glucuronidase reaction product export des-isopropyl-dihydro-fluvastatin-tetranor, periplasmatic (FVSTETtepp)
   des-isopropyl-dihydro-fluvastatin-tetranor [cytosol] → des-isopropyl-dihydro-fluvastatin-tetranor [periplasm]

534. des-isopropyl-dihydro-fluvastatin-tetranor diffusion extracellular to periplasm (FVSTETtex)
   des-isopropyl-dihydro-fluvastatin-tetranor [extracellular space] ⇌ des-isopropyl-dihydro-fluvastatin-tetranor [periplasm]

535. beta-glucuronidase reaction product export fluvastatin, periplasmatic (FVStepp)
   fluvastatin [cytosol] → fluvastatin [periplasm]

536. fluvastatin diffusion extracellular to periplasm (FVStex)
   fluvastatin [extracellular space] ⇌ fluvastatin [periplasm]

537. D-Glucose 6-phosphate diffusion extracellular to periplasm (G6Ptex)
   D-Glucose 6-phosphate [extracellular space] ⇌ D-Glucose 6-phosphate [periplasm]

538. Glucose-6-phosphate transport via phosphate antiport, periplasmatic (G6Pt6_2pp)
   D-Glucose 6-phosphate [periplasm] + 2 phosphate [cytosol] → D-Glucose 6-phosphate [cytosol] + 2 phosphate [periplasm]

539. D-Galactonate diffusion extracellular to periplasm (GALCTN_Dtex)
   D-Galactonate [extracellular space] ⇌ D-Galactonate [periplasm]

540. D-galactonate transport via proton symport, reversible, periplasmatic (GALCTNt2rpp)
   D-Galactonate [periplasm] + H+ [periplasm] ⇌ D-Galactonate [cytosol] + H+ [cytosol]

541. D-Galactarate diffusion extracellular to periplasm (GALCT_Dtex)
   D-Galactarate [extracellular space] ⇌ D-Galactarate [periplasm]

542. galactarate transport in via proton symport, periplasmatic (GALACtpp)
   D-Galactarate [periplasm] + H+ [periplasm] ⇌ D-Galactarate [cytosol] + H+ [cytosol]

543. galactitol diffusion extracellular to periplasm (GALTtex)
   galactitol [extracellular space] ⇌ galactitol [periplasm]

544. Galactitol transport via PEP:Pyr PTS, periplasmatic (GALTptspp)
   galactitol [periplasm] + Phosphoenolpyruvate [cytosol] → Galactitol 1-phosphate [cytosol] + Pyruvate [cytosol]

545. galacturonate transport in via proton symport, periplasmatic (GALURt2rpp)
   D-Galacturonate [cytosol] + H+ [cytosol] ⇌ D-Galacturonate [periplasm] + H+ [periplasm]

546. D-Galacturonate diffusion extracellular to periplasm (GALURtex)
   D-Galacturonate [extracellular space] ⇌ D-Galacturonate [periplasm]

547. D-Galactose diffusion extracellular to periplasm (GALtex)
   D-Galactose [extracellular space] ⇌ D-Galactose [periplasm]

548. D-galactose transport via ABC system, periplasmatic (GALabcpp), EC 3.6.3.17
   ATP [cytosol] + D-Galactose [periplasm] + H2O [cytosol] → ADP [cytosol] + D-Galactose [cytosol] + H+ [cytosol] + phosphate [cytosol]

549. Galactose Transport (Uniport), periplasmatic (GALt1rpp)
   D-Galactose [periplasm] ⇌ D-Galactose [cytosol]

550. D-Galactose Transport via Proton Symport, periplasmatic (GALt2_2ipp)
   D-Galactose [periplasm] + 2 H+ [periplasm] → D-Galactose [cytosol] + 2 H+ [cytosol]

551. D-Glucosamine diffusion extracellular to periplasm (GAMtex)
   D-Glucosamine [extracellular space] ⇌ D-Glucosamine [periplasm]

552. D-glucosamine transport via PEP:Pyr PTS, periplasmatic (GAMptspp)
   D-Glucosamine [periplasm] + Phosphoenolpyruvate [cytosol] → D-Glucosamine 6-phosphate [cytosol] + Pyruvate [cytosol]

553. gamma-butyrobetaine transport, periplasmatic (GBBTNtpp)
   gamma-butyrobetaine [cytosol] → gamma-butyrobetaine [periplasm]

554. Glycocholate diffusion extracellular to periplasm (GCHOLAtex)
   glycocholate [extracellular space] ⇌ glycocholate [periplasm]

555. glucuronide-conjugate of 3-methoxy-acetaminophen diffusion extracellular to periplasm (GLC3MEACPtex)
   glucuronide-conjugate of 3-methoxy-acetaminophen [extracellular space] ⇌ glucuronide-conjugate of 3-methoxy-acetaminophen [periplasm]

556. Glucuronate transport in via proton symport glucuronide-conjugate of 3-methoxy-acetaminophen, periplasmatic (GLC3MEACPt2pp)
   glucuronide-conjugate of 3-methoxy-acetaminophen [periplasm] + H+ [periplasm] → glucuronide-conjugate of 3-methoxy-acetaminophen [cytosol] + H+ [cytosol]

557. D-gluconate diffusion extracellular to periplasm (GLCNtex)
   D-gluconate [extracellular space] ⇌ D-gluconate [periplasm]

558. D-gluconate transport via proton symport, reversible, periplasmatic (GLCNt2rpp)
   D-gluconate [periplasm] + H+ [periplasm] ⇌ D-gluconate [cytosol] + H+ [cytosol]

559. D-glucarate(2-) diffusion extracellular to periplasm (GLCRtex)
   D-glucarate(2-) [extracellular space] ⇌ D-glucarate(2-) [periplasm]

560. glucarate transport in via proton symport, periplasmatic (GLCRt2pp)
   D-glucarate(2-) [periplasm] + H+ [periplasm] ⇌ D-glucarate(2-) [cytosol] + H+ [cytosol]

561. D-glucuronate diffusion extracellular to periplasm (GLCURtex)
   D-glucuronate [extracellular space] ⇌ D-glucuronate [periplasm]

562. glucuronate transport in via proton symport, periplasmatic (GLCURt2rpp)
   D-glucuronate [periplasm] + H+ [periplasm] ⇌ D-glucuronate [cytosol] + H+ [cytosol]

563. D-glucose diffusion extracellular to periplasm (GLC_Dtex)
   D-glucose [extracellular space] ⇌ D-glucose [periplasm]

564. D-glucose transport via ABC system, periplasmatic (GLCabcpp), EC 3.6.3.17
   ATP [cytosol] + D-glucose [periplasm] + H2O [cytosol] → ADP [cytosol] + D-glucose [cytosol] + H+ [cytosol] + phosphate [cytosol]

565. D-glucose transport via PEP:Pyr PTS, periplasmatic (GLCptspp)
   D-glucose [periplasm] + Phosphoenolpyruvate [cytosol] → D-Glucose 6-phosphate [cytosol] + Pyruvate [cytosol]

566. L-glutamine diffusion extracellular to periplasm (GLN_Ltex)
   L-glutamine [extracellular space] ⇌ L-glutamine [periplasm]

567. L-glutamine transport via ABC system, periplasmatic (GLNabcpp), EC 3.6.3.21
   ATP [cytosol] + L-glutamine [periplasm] + H2O [cytosol] → ADP [cytosol] + L-glutamine [cytosol] + H+ [cytosol] + phosphate [cytosol]

568. L-glutamine reversible transport via proton symport, periplasmatic (GLNt2rpp)
   L-glutamine [periplasm] + H+ [periplasm] ⇌ L-glutamine [cytosol] + H+ [cytosol]

569. Galantamine Glucuronide diffusion extracellular to periplasm (GLTMN_GLCtex)
   Galantamine Glucuronide [extracellular space] ⇌ Galantamine Glucuronide [periplasm]

570. Glucuronate transport in via proton symport Galantamine Glucuronide, periplasmatic (GLTMN_GLCt2pp)
   Galantamine Glucuronide [periplasm] + H+ [periplasm] → Galantamine Glucuronide [cytosol] + H+ [cytosol]

571. beta-glucuronidase reaction product export Galantamine, periplasmatic (GLTMNtepp)
   Galantamine [cytosol] → Galantamine [periplasm]

572. Galantamine diffusion extracellular to periplasm (GLTMNtex)
   Galantamine [extracellular space] ⇌ Galantamine [periplasm]

573. L-glutamate diffusion extracellular to periplasm (GLU_Ltex)
   L-glutamate [extracellular space] ⇌ L-glutamate [periplasm]

574. L-glutamate transport via ABC system, periplasmatic (GLUabcpp), EC 3.6.3.21
   ATP [cytosol] + L-glutamate [periplasm] + H2O [cytosol] → ADP [cytosol] + L-glutamate [cytosol] + H+ [cytosol] + phosphate [cytosol]

575. L-glutamate transport in via proton symport, periplasmatic (GLUt2pp)
   L-glutamate [periplasm] + H+ [periplasm] → L-glutamate [cytosol] + H+ [cytosol]

576. Major Facilitator (Mfs) Tcdb:2.A.18.6.3, periplasmatic (r1144pp)
   L-glutamate [periplasm] + Sodium [periplasm] → L-glutamate [cytosol] + Sodium [cytosol]

577. Glycyl-L-asparagine diffusion extracellular to periplasm (GLYASNtex)
   Glycyl-L-asparagine [extracellular space] ⇌ Glycyl-L-asparagine [periplasm]

578. Glycyl-L-asparagine transport via ABC system, periplasmatic (GLYASNabcpp)
   ATP [cytosol] + Glycyl-L-asparagine [periplasm] + H2O [cytosol] → ADP [cytosol] + Glycyl-L-asparagine [cytosol] + H+ [cytosol] + phosphate [cytosol]